Lactobacillus rhamnosus strain 4B15 (Tjmoutinho/Lactobacillus): D-Glutamine and D-glutamate metabolism
Organism: Lacticaseibacillus rhamnosus
3 reactions and 3 genes.
The model file names no subsystems; reactions are grouped by the subsystem or pathway that their identifiers have in BiGG, VMH, KEGG or MetaCyc, so a group may be only a fragment of its pathway.

- L-Glutamate <=> D-Glutamate in the cytosol. glutamate racemase (EC 5.1.1.3), encoded by 47715_._288_._peg_._629 or 47715_._288_._peg_._1336.
- ATP + D-Glutamate + UDP-N-acetylmuramoyl-L-alanine => ADP + Phosphate + H+ + UDP-N-acetylmuramoyl-L-alanyl-D-glutamate in the cytosol. UDP-N-acetylmuramoyl-L-alanine:D-glutamate ligase(ADP-forming) (EC 6.3.2.9), encoded by 47715_._288_._peg_._102.
- ATP + L-Alanine + UDP-MurNAc => ADP + Phosphate + H+ + UDP-N-acetylmuramoyl-L-alanine in the cytosol. UDP-N-acetylmuramate:L-alanine ligase (ADP-forming) (EC 6.3.2.8), no gene assigned.

Genes: 47715_._288_._peg_._102, 47715_._288_._peg_._629, 47715_._288_._peg_._1336